Lactobacillus salivarius strain KLA001 (Tjmoutinho/Lactobacillus): Glycolysis / Gluconeogenesis
Organism: Ligilactobacillus salivarius
22 reactions and 28 genes.
The model file names no subsystems; reactions are grouped by the subsystem or pathway that their identifiers have in BiGG, VMH, KEGG or MetaCyc, so a group may be only a fragment of its pathway.

reaction | equation | compartment | EC | gene rule | PMID
rxn00247_c: ATP:oxaloacetate carboxy-lyase (transphosphorylating;phosphoenolpyruvate-forming) | ATP + Oxaloacetate -> ADP + CO2 + Phosphoenolpyruvate | cytosol | 4.1.1.49 | 1624__SBML_DOTfSBML_DOT__peg_._705 | -
rxn00519_c: ITP:oxaloacetate carboxy-lyase (adding ITP; phosphoenolpyruvate-forming) | Oxaloacetate + ITP <-> CO2 + Phosphoenolpyruvate + IDP | cytosol | 4.1.1.32 | 1624__SBML_DOTfSBML_DOT__peg_._1820 | -
rxn00148_c: ATP:pyruvate 2-O-phosphotransferase | ATP + Pyruvate <-> ADP + Phosphoenolpyruvate + H+ | cytosol | 2.7.1.40 | 1624__SBML_DOTfSBML_DOT__peg_._855 | -
rxn00459_c: 2-phospho-D-glycerate hydro-lyase (phosphoenolpyruvate-forming) | 2-Phospho-D-glycerate <-> H2O + Phosphoenolpyruvate | cytosol | 4.2.1.11 | 1624__SBML_DOTfSBML_DOT__peg_._884 | -
rxn03482_c: Salicin 6-phosphate glucohydrolase | H2O + Salicin-6P -> beta-D-Glucose 6-phosphate + Saligenin | cytosol | 3.2.1.86 | 1624__SBML_DOTfSBML_DOT__peg_._2062 or 1624__SBML_DOTfSBML_DOT__peg_._2062 | -
rxn02380_c: beta-D-Glucose 6-phosphate ketol-isomerase | beta-D-Glucose 6-phosphate <-> D-fructose-6-phosphate | cytosol | 5.3.1.9 | 1624__SBML_DOTfSBML_DOT__peg_._746 | -
rxn01169_c: ATP:beta-D-glucose 6-phosphotransferase | ATP + beta-D-Glucose <-> ADP + H+ + beta-D-Glucose 6-phosphate | cytosol | 2.7.1.1, 2.7.1.2 | 1624__SBML_DOTfSBML_DOT__peg_._1411 | -
rxn01977_c: alpha-D-Glucose 6-phosphate ketol-isomerase | D-glucose-6-phosphate <-> beta-D-Glucose 6-phosphate | cytosol | 5.1.3.15, 5.3.1.9 | 1624__SBML_DOTfSBML_DOT__peg_._746 | -
rxn00781_c: D-Glyceraldehyde-3-phosphate:NAD+ oxidoreductase(phosphorylating) | NAD + Phosphate + Glyceraldehyde3-phosphate <-> NADH + H+ + 1,3-Bisphospho-D-glycerate | cytosol | 1.2.1.12, 1.2.1.59 | 1624__SBML_DOTfSBML_DOT__peg_._881 | -
rxn01100_c: ATP:3-phospho-D-glycerate 1-phosphotransferase | ATP + 3-Phosphoglycerate <-> ADP + 1,3-Bisphospho-D-glycerate | cytosol | 2.7.2.3 | 1624__SBML_DOTfSBML_DOT__peg_._882 | -
rxn01216_c: 3-phospho-D-glycerate 1,2-phosphomutase | H+ + 1,3-Bisphospho-D-glycerate <-> DPG | cytosol | 5.4.2.1, 5.4.2.4 | 1624__SBML_DOTfSBML_DOT__peg_._871 | -
rxn00305_c: GTP:oxaloacetate carboxy-lyase (adding GTP;phosphoenolpyruvate-forming) | Oxaloacetate + GTP -> CO2 + GDP + Phosphoenolpyruvate | cytosol | 4.1.1.32 | 1624__SBML_DOTfSBML_DOT__peg_._1820 | -
rxn00499_c: (S)-Lactate:NAD+ oxidoreductase | NAD + L-Lactate <-> NADH + Pyruvate + H+ | cytosol | 1.1.1.27 | (1624__SBML_DOTfSBML_DOT__peg_._1859 or 1624__SBML_DOTfSBML_DOT__peg_._2165 or 1624__SBML_DOTfSBML_DOT__peg_._778) or (1624__SBML_DOTfSBML_DOT__peg_._1859 or 1624__SBML_DOTfSBML_DOT__peg_._2165 or 1624__SBML_DOTfSBML_DOT__peg_._778) | -
rxn00011_c: pyruvate:thiamin diphosphate acetaldehydetransferase (decarboxylating) | Pyruvate + TPP + H+ -> CO2 + 2-Hydroxyethyl-ThPP | cytosol | 1.2.4.1, 2.2.1.6, 4.1.1.1 | 1624__SBML_DOTfSBML_DOT__peg_._501 or (1624__SBML_DOTfSBML_DOT__peg_._533 and 1624__SBML_DOTfSBML_DOT__peg_._534) | -
rxn02342_c: 2-(alpha-Hydroxyethyl)thiamine diphosphate:lipoamide | Lipoamide + 2-Hydroxyethyl-ThPP <-> TPP + S-Acetyldihydrolipoamide | cytosol | 1.2.4.1 | 1624__SBML_DOTfSBML_DOT__peg_._533 and 1624__SBML_DOTfSBML_DOT__peg_._534 | -
rxn01871_c: acetyl-CoA:enzyme N6-(dihydrolipoyl)lysine S-acetyltransferase | Acetyl-CoA + Dihydrolipoamide <-> CoA + S-Acetyldihydrolipoamide | cytosol | 2.3.1.12 | 1624__SBML_DOTfSBML_DOT__peg_._532 | -
rxn00747_c: D-glyceraldehyde-3-phosphate aldose-ketose-isomerase | Glyceraldehyde3-phosphate <-> Glycerone-phosphate | cytosol | 5.3.1.1 | 1624__SBML_DOTfSBML_DOT__peg_._883 | -
rxn03481_c: Arbutin 6-phosphate glucohydrolase | H2O + Arbutin-6P -> Quinol + beta-D-Glucose 6-phosphate | cytosol | 3.2.1.86 | 1624__SBML_DOTfSBML_DOT__peg_._2062 or 1624__SBML_DOTfSBML_DOT__peg_._2062 | -
rxn01106_c: 2-Phospho-D-glycerate 2,3-phosphomutase | 2-Phospho-D-glycerate <-> 3-Phosphoglycerate | cytosol | 5.4.2.1, 5.4.2.11, 5.4.2.12 | 1624__SBML_DOTfSBML_DOT__peg_._1009 or 1624__SBML_DOTfSBML_DOT__peg_._1070 or 1624__SBML_DOTfSBML_DOT__peg_._1683 or 1624__SBML_DOTfSBML_DOT__peg_._487 | -
rxn00543_c: Ethanol:NAD+ oxidoreductase | NAD + Ethanol <-> NADH + H+ + Acetaldehyde | cytosol | 1.1.1.1, 1.1.1.71 | (1624__SBML_DOTfSBML_DOT__peg_._1024 or 1624__SBML_DOTfSBML_DOT__peg_._1894 or 1624__SBML_DOTfSBML_DOT__peg_._2247) or (1624__SBML_DOTfSBML_DOT__peg_._1024 or 1624__SBML_DOTfSBML_DOT__peg_._1894 or 1624__SBML_DOTfSBML_DOT__peg_._2247) | -
rxn00704_c: alpha-D-Glucose 1-phosphate 1,6-phosphomutase | Glucose-1-phosphate <-> D-glucose-6-phosphate | cytosol | 5.4.2.2, 5.4.2.5 | 1624__SBML_DOTfSBML_DOT__peg_._1041 | -
rxn01171_c: D-glucose 1-epimerase | D-Glucose <-> beta-D-Glucose | cytosol | 5.1.3.3 | 1624__SBML_DOTfSBML_DOT__peg_._1043 or 1624__SBML_DOTfSBML_DOT__peg_._1688 | -

Genes: 1624__SBML_DOTfSBML_DOT__peg_._705, 1624__SBML_DOTfSBML_DOT__peg_._533, 1624__SBML_DOTfSBML_DOT__peg_._534, 1624__SBML_DOTfSBML_DOT__peg_._1820, 1624__SBML_DOTfSBML_DOT__peg_._855, 1624__SBML_DOTfSBML_DOT__peg_._2062, 1624__SBML_DOTfSBML_DOT__peg_._881, 1624__SBML_DOTfSBML_DOT__peg_._746, 1624__SBML_DOTfSBML_DOT__peg_._1859, 1624__SBML_DOTfSBML_DOT__peg_._2165, 1624__SBML_DOTfSBML_DOT__peg_._778, 1624__SBML_DOTfSBML_DOT__peg_._883, 1624__SBML_DOTfSBML_DOT__peg_._532, 1624__SBML_DOTfSBML_DOT__peg_._1411, 1624__SBML_DOTfSBML_DOT__peg_._882, 1624__SBML_DOTfSBML_DOT__peg_._1009, 1624__SBML_DOTfSBML_DOT__peg_._1070, 1624__SBML_DOTfSBML_DOT__peg_._1683, 1624__SBML_DOTfSBML_DOT__peg_._487, 1624__SBML_DOTfSBML_DOT__peg_._1024, 1624__SBML_DOTfSBML_DOT__peg_._1894, 1624__SBML_DOTfSBML_DOT__peg_._2247, 1624__SBML_DOTfSBML_DOT__peg_._501, 1624__SBML_DOTfSBML_DOT__peg_._884, 1624__SBML_DOTfSBML_DOT__peg_._871, 1624__SBML_DOTfSBML_DOT__peg_._1041, 1624__SBML_DOTfSBML_DOT__peg_._1043, 1624__SBML_DOTfSBML_DOT__peg_._1688